One subsystem of filtered-Reactions.tbl (DriesClose/Validation-PaRMMoSaHN), a genome-scale metabolic model of an organism or community that the file does not name: 9 reactions and 8 genes.

reaction | equation | compartment | EC | gene rule | PMID
hydrogen-carbonate:L-glutamine amido-ligase (ADP-forming, carbamate-phosphorylating) | H2O + 2 ATP + L-Glutamine + H2CO3 → 2 H+ + 2 ADP + Phosphate + L-Glutamate + Carbamoylphosphate | cytosol | 6.3.5.5, 2.7.2.9 | (BPNJPA_10590 or BPNJPA_13435) and BPNJPA_10595 | -
Acetyl-CoA:L-glutamate N-acetyltransferase | L-Glutamate + Acetyl-CoA → H+ + CoA + N-Acetyl-L-glutamate | cytosol | 2.3.1.1 | BPNJPA_09915 | -
ATP:N-acetyl-L-glutamate 5-phosphotransferase | ATP + N-Acetyl-L-glutamate ⇌ ADP + n-acetylglutamyl-phosphate | cytosol | 2.7.2.8 | BPNJPA_09910 | -
N-acetyl-L-glutamate-5-semialdehyde:NADP+ 5-oxidoreductase (phosphrylating) | Phosphate + NADP + 2-Acetamido-5-oxopentanoate ⇌ H+ + NADPH + n-acetylglutamyl-phosphate | cytosol | 1.2.1.38 | BPNJPA_09925 | -
N2-Acetyl-L-ornithine:L-glutamate N-acetyltransferase | L-Glutamate + N-Acetylornithine → N-Acetyl-L-glutamate + Ornithine | cytosol | 2.3.1.35 | BPNJPA_09915 | -
Carbamoyl-phosphate:L-ornithine carbamoyltransferase | Carbamoylphosphate + Ornithine → H+ + Phosphate + Citrulline | cytosol | 2.1.3.3 | - | -
L-Citrulline:L-aspartate ligase (AMP-forming) | ATP + L-Aspartate + Citrulline → 2 H+ + AMP + PPi + L-Argininosuccinate | cytosol | 6.3.4.5 | BPNJPA_09945 | -
2-(Nomega-L-arginino)succinate arginine-lyase (fumarate-forming) | L-Argininosuccinate ⇌ L-Arginine + Fumarate | cytosol | 4.3.2.1 | BPNJPA_05030 | -
rxn07456 | NH3 + 2 ATP + H2CO3 → 2 H+ + 2 ADP + Phosphate + Carbamoylphosphate | cytosol | 6.3.5.5, 2.7.2.9 | (BPNJPA_10590 or BPNJPA_13435) and BPNJPA_10595 | -

Genes: BPNJPA_09915, BPNJPA_10590, BPNJPA_13435, BPNJPA_10595, BPNJPA_05030, BPNJPA_09945, BPNJPA_09910, BPNJPA_09925

Subsystem: L-arginine biosynthesis II (acetyl cycle)